Cardiolipin Biosynthesis CL(18:0/20:5(5Z,8Z,11Z,14Z,17Z)/14:0/20:4(5Z,8Z,11Z,14Z)) (SMP0251397)

Organism: Homo sapiens
Category: Metabolite Pathway / Metabolic

Summary
Cardiolipin (CL) is an important component of the inner mitochondrial membrane where it constitutes about 20% of the total lipid composition. It is essential for the optimal function of numerous enzymes that are involved in mitochondrial energy metabolism (Wikipedia). Cardiolipin biosynthesis occurs mainly in the mitochondria, but there also exists an alternative synthesis route for CDP-diacylglycerol that takes place in the endoplasmic reticulum. This second route may supplement this pathway. All membrane-localized enzymes are coloured dark green in the image. First, dihydroxyacetone phosphate (or glycerone phosphate) from glycolysis is used by the cytosolic enzyme glycerol-3-phosphate dehydrogenase [NAD(+)] to synthesize sn-glycerol 3-phosphate. Second, the mitochondrial outer membrane enzyme glycerol-3-phosphate acyltransferase esterifies an acyl-group to the sn-1 position of sn-glycerol 3-phosphate to form 1-acyl-sn-glycerol 3-phosphate (lysophosphatidic acid or LPA). Third, the enzyme 1-acyl-sn-glycerol-3-phosphate acyltransferase converts LPA into phosphatidic acid (PA or 1,2-diacyl-sn-glycerol 3-phosphate) by esterifying an acyl-group to the sn-2 position of the glycerol backbone. PA is then transferred to the inner mitochondrial membrane to continue cardiolipin synthesis. Fourth, magnesium-dependent phosphatidate cytidylyltransferase catalyzes the conversion of PA into CDP-diacylglycerol. Fifth, CDP-diacylglycerol--glycerol-3-phosphate 3-phosphatidyltransferase synthesizes phosphatidylglycerophosphate (PGP). Sixth, phosphatidylglycerophosphatase and protein-tyrosine phosphatase dephosphorylates PGP to form phosphatidylglycerol (PG). Last, cardiolipin synthase catalyzes the synthesis of cardiolipin by transferring a phosphatidyl group from a second CDP-diacylglycerol to PG. It requires a divalent metal cation cofactor.

Reactions among these elements
1. Dihydroxyacetone phosphate + NADH => Glycerol 3-phosphate + NAD; catalysed by Glycerol-3-phosphate dehydrogenase [NAD(+)], cytoplasmic (GPD1)
2. CDP-DG(18:0/20:5(5Z,8Z,11Z,14Z,17Z)) + Glycerol 3-phosphate => PGP(18:0/20:5(5Z,8Z,11Z,14Z,17Z)) + Cytidine monophosphate; catalysed by CDP-diacylglycerol--glycerol-3-phosphate 3-phosphatidyltransferase, mitochondrial
3. LysoPA(18:0/0:0) + Eicosapentaenoyl-CoA => Coenzyme A + PA(18:0/20:5(5Z,8Z,11Z,14Z,17Z)); catalysed by 1-Acyl-sn-glycerol-3-phosphate acyltransferase epsilon

Proteins
Glycerol-3-phosphate dehydrogenase [NAD(+)], cytoplasmic (GPD1, P21695); 1-Acyl-sn-glycerol-3-phosphate acyltransferase epsilon (AGPAT5, Q9NUQ2); Phosphatidate cytidylyltransferase 2 (CDS2, O95674); CDP-diacylglycerol--glycerol-3-phosphate 3-phosphatidyltransferase, mitochondrial (PGS1, Q32NB8); Phosphatidylglycerophosphatase and protein-tyrosine phosphatase 1 (PTPMT1, Q8WUK0); Cardiolipin synthase (CRLS1, Q9UJA2); Glycerol-3-phosphate acyltransferase

Genes in the diagram
GPAM

Metabolites
CDP-DG(14:0/20:4(5Z,8Z,11Z,14Z)); CDP-DG(18:0/20:5(5Z,8Z,11Z,14Z,17Z)); Coenzyme A; Cytidine monophosphate; Cytidine triphosphate; Dihydroxyacetone phosphate; Eicosapentaenoyl-CoA; Glycerol 3-phosphate; Heptadecanoyl-CoA; Hydrogen Ion; LysoPA(18:0/0:0); NAD; NADH; PA(18:0/20:5(5Z,8Z,11Z,14Z,17Z)); PG(16:0/16:0); PGP(18:0/20:5(5Z,8Z,11Z,14Z,17Z)); Phosphate; Pyrophosphate; Water

References
PMID 16678169, PMID 21173190, PMID 22409430, PMID 18238778, PMID 16460752, PMID 24549054, PMID 7772607, PMID 14702039, PMID 17974005